Cyanoamino acid metabolism - Mycolicibacterium smegmatis INHR2
KEGG pathway msh00460
Organism: Mycolicibacterium smegmatis INHR2 (Prokaryotes > Bacteria > Actinomycetota > Mycolicibacterium)
The steps and any description are KEGG's general ones. This genome's genes are matched to them by orthology.
Class: Metabolism > Metabolism of other amino acids

Reactions:
  Formamide => Ammonia. Formamide + H2O <=> Formate + Ammonia (R00524, EC 3.5.1.49). Catalysed by formamidase: LI98_02395, amiF (LI98_16945), LI98_21640, LI98_26385.
  alpha-Aminopropiononitrile => Alanine. alpha-Aminopropiononitrile + 2 H2O <=> Alanine + Ammonia (R03542, EC 3.5.5.1). Catalysed by nitrilase: LI98_05570, LI98_26565, LI98_20530.
  gamma-Amino-gamma-cyanobutanoate => Glutamate. gamma-Amino-gamma-cyanobutanoate + 2 H2O <=> Glutamate + Ammonia (R01887, EC 3.5.5.1). Catalysed by nitrilase: LI98_05570, LI98_26565, LI98_20530.
  L-Asparagine => L-Aspartate. L-Asparagine + H2O <=> L-Aspartate + Ammonia (R00485, EC 3.5.1.1). Catalysed by L-asparaginase: LI98_15785.
  3-Cyano-L-alanine => gamma-Glutamyl-beta-cyanoalanine. 3-Cyano-L-alanine + L-Glutamate <=> gamma-Glutamyl-beta-cyanoalanine + H2O (R03970, EC 2.3.2.2). Catalysed by gamma-glutamyltranspeptidase / glutathione hydrolase: LI98_00925, LI98_15315, LI98_07310.
  3-Aminopropiononitrile => gamma-Glutamyl-beta-aminopropiononitrile. 3-Aminopropiononitrile + L-Glutamate <=> gamma-Glutamyl-beta-aminopropiononitrile + H2O (R03971, EC 2.3.2.2). Catalysed by gamma-glutamyltranspeptidase / glutathione hydrolase: LI98_00925, LI98_15315, LI98_07310.
  Dhurrin => (S)-4-Hydroxymandelonitrile. Dhurrin + H2O <=> (S)-4-Hydroxymandelonitrile + beta-D-Glucose (R10035, EC 3.2.1.21). Catalysed by beta-glucosidase: LI98_12725; beta-glucosidase: LI98_25445.
  Glycine <=> L-Serine. 5,10-Methylenetetrahydrofolate + Glycine + H2O <=> Tetrahydrofolate + L-Serine (R00945, EC 2.1.2.1). Catalysed by glycine hydroxymethyltransferase: LI98_25970.
  Prunasin => Mandelonitrile. Prunasin + H2O <=> Mandelonitrile + D-Glucose (R02558, EC 3.2.1.21). Catalysed by beta-glucosidase: LI98_12725; beta-glucosidase: LI98_25445.
  Amygdalin => Prunasin. Prunasin + D-Glucose <=> Amygdalin + H2O (R02985, EC 3.2.1.21). Catalysed by beta-glucosidase: LI98_12725; beta-glucosidase: LI98_25445.
  Lotaustralin => (2R)-2-Hydroxy-2-methylbutanenitrile. Lotaustralin + H2O <=> (2R)-2-Hydroxy-2-methylbutanenitrile + beta-D-Glucose (R10039, EC 3.2.1.21). Catalysed by beta-glucosidase: LI98_12725; beta-glucosidase: LI98_25445.
  Linamarin => Acetone cyanohydrin. Linamarin + H2O <=> Acetone cyanohydrin + beta-D-Glucose (R10040, EC 3.2.1.21). Catalysed by beta-glucosidase: LI98_12725; beta-glucosidase: LI98_25445.
